# Ribosome - Campylobacter jejuni subsp. jejuni 00-2538
KEGG pathway cjeu03010
Organism: Campylobacter jejuni subsp. jejuni 00-2538 (Prokaryotes > Bacteria > Campylobacterota > Campylobacter)
The steps and any description are KEGG's general ones. This genome's genes are matched to them by orthology.
Class: Genetic Information Processing > Translation

## Genes
  N565_00905: 30S ribosomal protein S1 [K02945]
  N565_01188: 30S ribosomal protein S2 [K02967]
  N565_01729: 30S ribosomal protein S3 [K02982]
  N565_01616: 30S ribosomal protein S4 [K02986]
  N565_01718: 30S ribosomal protein S5 [K02988]
  N565_01083: 30S ribosomal protein S6 [K02990]
  N565_00527: 30S ribosomal protein S7 [K02992]
  N565_01721: 30S ribosomal protein S8 [K02994]
  N565_01510: 30S ribosomal protein S9 [K02996]
  N565_01736: 30S ribosomal protein S10 [K02946]
  N565_01615: 30S ribosomal protein S11 [K02948]
  N565_00526: 30S ribosomal protein S12 [K02950]
  N565_01614: 30S ribosomal protein S13 [K02952]
  rpsN (N565_01722): 30S ribosomal protein S14 [K02954]
  N565_00895: 30S ribosomal protein S15 [K02956]
  N565_00739: 30S ribosomal protein S16 [K02959]
  N565_01726: 30S ribosomal protein S17 [K02961]
  N565_01085: 30S ribosomal protein S18 [K02963]
  N565_01731: 30S ribosomal protein S19 [K02965]
  N565_01633: 30S ribosomal protein S20 [K02968]
  N565_00403: 30S ribosomal protein S21 [K02970]
  N565_00511: 50S ribosomal protein L1 [K02863]
  N565_01732: 50S ribosomal protein L2 [K02886]
  N565_01735: 50S ribosomal protein L3 [K02906]
  N565_01734: 50S ribosomal protein L4 [K02926]
  N565_01723: 50S ribosomal protein L5 [K02931]
  N565_01720: 50S ribosomal protein L6 [K02933]
  N565_00513: 50S ribosomal protein L7 [K02935]
  N565_00696: 50S ribosomal protein L9 [K02939]
  N565_00512: 50S ribosomal protein L10 [K02864]
  N565_00510: 50S ribosomal protein L11 [K02867]
  N565_01511: 50S ribosomal protein L13 [K02871]
  N565_01725: 50S ribosomal protein L14 [K02874]
  N565_01717: 50S ribosomal protein L15 [K02876]
  N565_01728: 50S ribosomal protein L16 [K02878]
  N565_01618: 50S ribosomal protein L17 [K02879]
  N565_01719: 50S ribosomal protein L18 [K02881]
  N565_00743: 50S ribosomal protein L19 [K02884]
  N565_00225: 50S ribosomal protein L20 [K02887]
  N565_00086: 50S ribosomal protein L21 [K02888]
  N565_01730: 50S ribosomal protein L22 [K02890]
  N565_01733: 50S ribosomal protein L23 [K02892]
  rplX (N565_01724): 50S ribosomal protein L24 [K02895]
  N565_00346: 50S ribosomal protein L25 [K02897]
  N565_00087: 50S ribosomal protein L27 [K02899]
  N565_00482: 50S ribosomal protein L28 [K02902]
  N565_01727: 50S ribosomal protein L29 [K02904]
  N565_00145: 50S ribosomal protein L31 [K02909]
  N565_00365: 50S ribosomal protein L32 [K02911]
  N565_01990: 50S ribosomal protein L33 [K02913]
  N565_00978: 50S ribosomal protein L34 [K02914]
  N565_00224: 50S ribosomal protein L35 [K02916]
  rpmJ (N565_01613): 50S ribosomal protein L36 [K02919]
  N565_00461: 16S ribosomal RNA [K01977]
  N565_01780: 23S ribosomal RNA [K01980]
  N565_02110: 23S ribosomal RNA [K01980]
  N565_01965: 23S ribosomal RNA [K01980]
  N565_01785: 5S ribosomal RNA [K01985]
  N565_02115: 5S ribosomal RNA [K01985]
  N565_01970: 5S ribosomal RNA [K01985]
